HCN detoxification in Arabidopsis thaliana
Subsystem of Model Exported from COBRA Toolbox (emilpaulitz/PCM), a genome-scale metabolic model of Arabidopsis thaliana. It holds 3 reactions and 6 genes.

1. L-cysteine hydrogen-sulfide-lyase (adding HCN), EC 4.4.1.9
   Cysteine + Hydrogen cyanide <-> H+, proton + Hydrosulfide + 3-Cyano-L-alanine  (chloroplast)
   Genes: Potri.002G160800 or Potri.014G086300
   Rhea 17821, 17822; KEGG R03524; MetaNetX MNXR147877
   Note: Evidence and GPR from Uniprot or BRENDA

2. L-asparagine hydro-lyase (3-cyanoalanine-forming), EC 3.5.5.4, 4.2.1.65
   H2O, water + 3-Cyano-L-alanine -> L-Asparagine  (chloroplast)
   Genes: Potri.004G199600 or Potri.006G207700 or Potri.009G161001 or Potri.016G074200
   Rhea 15385, 15386; KEGG R01267; MetaNetX MNXR106897
   Note: Evidence and GPR from Uniprot or BRENDA

Boundary reactions, chloroplast, both ways: Hydrogen cyanide.

Genes: Potri.002G160800, Potri.014G086300, Potri.004G199600, Potri.006G207700, Potri.009G161001, Potri.016G074200